Fatty Acid Degradation in Bacillus subtilis subsp. subtilis str. 168
Subsystem of bxh1_transposed_filled_constrained (YahyaFarooqi/AntiGEM), a genome-scale metabolic model of Bacillus subtilis subsp. subtilis str. 168. It holds 5 reactions and 9 genes.
The model file names no subsystems; reactions are grouped by the subsystem or pathway that their identifiers have in BiGG, VMH, KEGG or MetaCyc, so a group may be only a fragment of its pathway.

reaction | equation | compartment | EC | gene rule | PMID
ACOAD2: Acyl-CoA dehydrogenase (hexanoyl-CoA) | H+ + Trans-Hex-2-enoyl-CoA + NADH <-> Hexanoyl-CoA (n-C6:0CoA) + NAD+ | cytosol | 1.3.1.44 | acdA [BSU37170] or mmgC [BSU24150] | -
ACOAD1: Acyl-CoA dehydrogenase (butanoyl-CoA) | Crotonoyl-CoA + H+ + NADH <-> Butanoyl-CoA + NAD+ | cytosol | 1.3.1.44, 1.3.99.2, 1.3.1.9 | fadE [BSU32820] or mmgC [BSU24150] or acdA [BSU37170] or ldeJ [BSU18260] or ydbM [BSU04520] | -
ACOAD3: Acyl-CoA dehydrogenase (octanoyl-CoA) | NAD+ + Octanoyl-CoA (n-C8:0CoA) <-> H+ + NADH + Trans-Oct-2-enoyl-CoA | cytosol | 1.3.99.3 | mmgC [BSU24150] or acdA [BSU37170] | -
ACOAD6: Acyl-CoA dehydrogenase (tetradecanoyl-CoA) | NAD+ + Tetradecanoyl-CoA (n-C14:0CoA) <-> H+ + NADH + Trans-Tetradec-2-enoyl-CoA | cytosol | 1.3.99.3 | acdA [BSU37170] or mmgC [BSU24150] | -
FACOAL180_2: Fatty acid  CoA ligase  octadecanoate | ATP + CoA + Octadecanoate (n-C18:0) <-> AMP + Diphosphate + Stearyl CoA n C180CoA | cytosol | 6.2.1.3 | lcfB [BSU10270] or yhfT [BSU10360] or ldeI [BSU18250] or lcfA [BSU28560] | -

Genes: acdA, mmgC, fadE, ldeJ, ydbM, lcfB, yhfT, ldeI, lcfA